One subsystem of Bifidobacterium dentium ATCC 27678 (cgj-tang/MAMBO_MCMC_run), a genome-scale metabolic model of Bifidobacterium dentium ATCC 27678: 62 reactions and 81 genes.
The model file names no subsystems; reactions are grouped by the subsystem or pathway that their identifiers have in BiGG, VMH, KEGG or MetaCyc, so a group may be only a fragment of its pathway.

1. N-Acetyl-D-glucosamine transport via PEP:Pyr PTS, EC 2.7.1.69
   N-acetyl-D-glucosamine [extracellular] + Phosphoenolpyruvate [cytosol] -> N-acetyl-D-glucosamine 6-phosphate(2-) [cytosol] + pyruvate [cytosol]
   Genes: 6666666.58910.peg.478

2. arbutin transport via PEP:Pyr PTS
   Arbutin [extracellular] + Phosphoenolpyruvate [cytosol] -> Arbutin 6-phosphate [cytosol] + pyruvate [cytosol]
   Genes: 6666666.58910.peg.258 and 6666666.58910.peg.478 and 6666666.58910.peg.258 and 6666666.58910.peg.258

3. L-arabinose transport via ABC system, EC 3.6.3.17
   L-arabinose [extracellular] + ATP [cytosol] + H2O [cytosol] -> ADP [cytosol] + L-arabinose [cytosol] + H+ [cytosol] + phosphate [cytosol]
   Genes: 6666666.58910.peg.928 or 6666666.58910.peg.927 or 6666666.58910.peg.172 or 6666666.58910.peg.173 or 6666666.58910.peg.926 or ((6666666.58910.peg.761 or 6666666.58910.peg.806 or 6666666.58910.peg.914 or 6666666.58910.peg.801) and (6666666.58910.peg.758 or 6666666.58910.peg.912) and (6666666.58910.peg.800 or 6666666.58910.peg.913 or 6666666.58910.peg.805 or 6666666.58910.peg.620 or 6666666.58910.peg.760))

4. L-asparagine reversible transport via proton symport
   L-asparagine [extracellular] + H+ [extracellular] <-> L-asparagine [cytosol] + H+ [cytosol]

5. L-aspartate reversible transport via proton symport
   L-aspartate(1-) [extracellular] + H+ [extracellular] <-> L-aspartate(1-) [cytosol] + H+ [cytosol]

6. cadmium transport out via ABC system, EC 3.6.3.3, 3.6.3.46
   ATP [cytosol] + Cadmium [cytosol] + H2O [cytosol] -> ADP [cytosol] + Cadmium [extracellular] + H+ [cytosol] + phosphate [cytosol]
   Genes: 6666666.58910.peg.1000 or 6666666.58910.peg.1224 or 6666666.58910.peg.672

7. Cellobiose transport via ATP transporter
   ATP [cytosol] + cellobiose [extracellular] + H2O [cytosol] -> ADP [cytosol] + cellobiose [cytosol] + H+ [cytosol] + phosphate [cytosol]

8. cobalt transport in/out via permease (no H+)
   Co2+ [cytosol] <-> Co2+ [extracellular]
   Genes: 6666666.58910.peg.1742

9. iron (II) transport via ABC system
   ATP [cytosol] + Fe2+ [extracellular] + H2O [cytosol] -> ADP [cytosol] + Fe2+ [cytosol] + H+ [cytosol] + phosphate [cytosol]

10. iron (III) transport via ABC system, EC 3.6.3.30
   ATP [cytosol] + Fe3+ [extracellular] + H2O [cytosol] -> ADP [cytosol] + Fe3+ [cytosol] + H+ [cytosol] + phosphate [cytosol]

11. D-fructose transport via PEP:Pyr PTS
   D-Fructose [extracellular] + Phosphoenolpyruvate [cytosol] -> D-Fructose 1-phosphate [cytosol] + pyruvate [cytosol]
   Genes: 6666666.58910.peg.478

12. Galactitol transport via PEP:Pyr PTS
   galactitol [extracellular] + Phosphoenolpyruvate [cytosol] -> Galactitol 1-phosphate [cytosol] + pyruvate [cytosol]
   Genes: 6666666.58910.peg.478

13. D-glucosamine transport via PEP:Pyr PTS
   D-Glucosamine [extracellular] + Phosphoenolpyruvate [cytosol] -> D-Glucosamine 6-phosphate [cytosol] + pyruvate [cytosol]
   Genes: 6666666.58910.peg.478

14. D-gluconate transport via proton symport, reversible
   D-gluconate [extracellular] + H+ [extracellular] <-> D-gluconate [cytosol] + H+ [cytosol]
   Genes: 6666666.58910.peg.1291

15. D-glucose transport via ABC system, EC 3.6.3.17
   ATP [cytosol] + D-glucose [extracellular] + H2O [cytosol] -> ADP [cytosol] + D-glucose [cytosol] + H+ [cytosol] + phosphate [cytosol]
   Genes: (6666666.58910.peg.761 or 6666666.58910.peg.806 or 6666666.58910.peg.914 or 6666666.58910.peg.801) and (6666666.58910.peg.758 or 6666666.58910.peg.912) and (6666666.58910.peg.800 or 6666666.58910.peg.913 or 6666666.58910.peg.805 or 6666666.58910.peg.620 or 6666666.58910.peg.760)

16. D-glucose transport via PEP:Pyr PTS
   D-glucose [extracellular] + Phosphoenolpyruvate [cytosol] -> D-Glucose 6-phosphate [cytosol] + pyruvate [cytosol]
   Genes: 6666666.58910.peg.478 or (6666666.58910.peg.1060 and 6666666.58910.peg.1060)

17. L-glutamine transport via ABC system, EC 3.6.3.21
   ATP [cytosol] + L-glutamine [extracellular] + H2O [cytosol] -> ADP [cytosol] + L-glutamine [cytosol] + H+ [cytosol] + phosphate [cytosol]
   Genes: 6666666.58910.peg.45

18. Gly-Cys ABC transporter
   ATP [cytosol] + Gly-Cys [extracellular] + H2O [cytosol] -> ADP [cytosol] + Gly-Cys [cytosol] + H+ [cytosol] + phosphate [cytosol]
   Genes: 6666666.58910.peg.1019 or 6666666.58910.peg.1479 or 6666666.58910.peg.2154 or 6666666.58910.peg.1478 or 6666666.58910.peg.73 or 6666666.58910.peg.1443

19. Glycyl-L-tyrosine transport via ABC system
   ATP [cytosol] + Glycyl-L-tyrosine [extracellular] + H2O [cytosol] -> ADP [cytosol] + Glycyl-L-tyrosine [cytosol] + H+ [cytosol] + phosphate [cytosol]
   Genes: 6666666.58910.peg.1019 or 6666666.58910.peg.1479 or 6666666.58910.peg.2154 or 6666666.58910.peg.1478 or 6666666.58910.peg.73 or 6666666.58910.peg.1443

20. L-histidine reversible transport via proton symport
   H+ [extracellular] + L-histidine [extracellular] <-> H+ [cytosol] + L-histidine [cytosol]

21. L-isoleucine transport via ABC system
   ATP [cytosol] + H2O [cytosol] + L-isoleucine [extracellular] -> ADP [cytosol] + H+ [cytosol] + L-isoleucine [cytosol] + phosphate [cytosol]
   Genes: 6666666.58910.peg.138 or 6666666.58910.peg.633 or 6666666.58910.peg.634 or 6666666.58910.peg.136 or 6666666.58910.peg.637 or 6666666.58910.peg.635 or 6666666.58910.peg.134 or 6666666.58910.peg.135 or 6666666.58910.peg.636 or 6666666.58910.peg.137 or 6666666.58910.peg.638

22. L-isoleucine reversible transport via proton symport
   H+ [extracellular] + L-isoleucine [extracellular] <-> H+ [cytosol] + L-isoleucine [cytosol]
   Genes: 6666666.58910.peg.2093

23. lactose transport via ABC system (import)
   ATP [cytosol] + H2O [cytosol] + Lactose [extracellular] -> ADP [cytosol] + H+ [cytosol] + Lactose [cytosol] + phosphate [cytosol]

24. L-leucine transport via ABC system
   ATP [cytosol] + H2O [cytosol] + L-leucine [extracellular] -> ADP [cytosol] + H+ [cytosol] + L-leucine [cytosol] + phosphate [cytosol]
   Genes: 6666666.58910.peg.138 or 6666666.58910.peg.633 or 6666666.58910.peg.634 or 6666666.58910.peg.136 or 6666666.58910.peg.637 or 6666666.58910.peg.635 or 6666666.58910.peg.134 or 6666666.58910.peg.135 or 6666666.58910.peg.636 or 6666666.58910.peg.137 or 6666666.58910.peg.638

25. L-leucine reversible transport via proton symport
   H+ [extracellular] + L-leucine [extracellular] <-> H+ [cytosol] + L-leucine [cytosol]
   Genes: 6666666.58910.peg.2093

26. maltohexaose transport via ABC system
   ATP [cytosol] + H2O [cytosol] + Maltohexaose [extracellular] -> ADP [cytosol] + H+ [cytosol] + Maltohexaose [cytosol] + phosphate [cytosol]
   Genes: 6666666.58910.peg.900 or 6666666.58910.peg.766 or 6666666.58910.peg.1277 or 6666666.58910.peg.178 or 6666666.58910.peg.768 or 6666666.58910.peg.769 or 6666666.58910.peg.793 or 6666666.58910.peg.176

27. Maltotriose transport via ABC system, EC 3.6.3
   ATP [cytosol] + H2O [cytosol] + maltotriose [extracellular] -> ADP [cytosol] + H+ [cytosol] + maltotriose [cytosol] + phosphate [cytosol]
   Genes: 6666666.58910.peg.768 and (6666666.58910.peg.766 or 6666666.58910.peg.1277 or 6666666.58910.peg.178) and 6666666.58910.peg.900 and (6666666.58910.peg.769 or 6666666.58910.peg.793 or 6666666.58910.peg.176)

28. maltose transport via ABC system, EC 3.6.3.19
   ATP [cytosol] + H2O [cytosol] + Maltose [extracellular] -> ADP [cytosol] + H+ [cytosol] + Maltose [cytosol] + phosphate [cytosol]
   Genes: 6666666.58910.peg.900 or (6666666.58910.peg.768 and (6666666.58910.peg.766 or 6666666.58910.peg.1277 or 6666666.58910.peg.178) and (6666666.58910.peg.769 or 6666666.58910.peg.793 or 6666666.58910.peg.176)) or ((6666666.58910.peg.761 or 6666666.58910.peg.806 or 6666666.58910.peg.914 or 6666666.58910.peg.801) and (6666666.58910.peg.758 or 6666666.58910.peg.912) and (6666666.58910.peg.800 or 6666666.58910.peg.913 or 6666666.58910.peg.805 or 6666666.58910.peg.620 or 6666666.58910.peg.760))

29. maltose transport via PEP:Pyr PTS
   Maltose [extracellular] + Phosphoenolpyruvate [cytosol] -> Maltose 6-phosphate [cytosol] + pyruvate [cytosol]
   Genes: 6666666.58910.peg.478 and 6666666.58910.peg.1060 and 6666666.58910.peg.1060

30. mannotriose transport via ABC transporter
   ATP [cytosol] + H2O [cytosol] + mannotriose (beta-1,4) [extracellular] -> ADP [cytosol] + H+ [cytosol] + mannotriose (beta-1,4) [cytosol] + phosphate [cytosol]

31. D-mannose transport via PEP:Pyr PTS
   D-Mannose [extracellular] + Phosphoenolpyruvate [cytosol] -> D-Mannose 6-phosphate [cytosol] + pyruvate [cytosol]
   Genes: 6666666.58910.peg.478

32. melibiose transport via ABC system (import)
   ATP [cytosol] + H2O [cytosol] + Melibiose [extracellular] -> ADP [cytosol] + H+ [cytosol] + Melibiose [cytosol] + phosphate [cytosol]

33. D-methionine transport via ABC system
   ATP [cytosol] + H2O [cytosol] + D-Methionine [extracellular] -> ADP [cytosol] + H+ [cytosol] + D-Methionine [cytosol] + phosphate [cytosol]
   Genes: (6666666.58910.peg.39 or 6666666.58910.peg.51 or 6666666.58910.peg.1580) and (6666666.58910.peg.1582 or 6666666.58910.peg.40 or 6666666.58910.peg.48)

34. L-methionine S-oxide transport via ABC system
   ATP [cytosol] + H2O [cytosol] + L-Methionine Sulfoxide [extracellular] -> ADP [cytosol] + H+ [cytosol] + L-Methionine Sulfoxide [cytosol] + phosphate [cytosol]
   Genes: (6666666.58910.peg.39 or 6666666.58910.peg.51 or 6666666.58910.peg.1580) and (6666666.58910.peg.1582 or 6666666.58910.peg.40 or 6666666.58910.peg.48)

35. L-methionine R-oxide transport via ABC system
   ATP [cytosol] + H2O [cytosol] + L-methionine-R-sulfoxide [extracellular] -> ADP [cytosol] + H+ [cytosol] + L-methionine-R-sulfoxide [cytosol] + phosphate [cytosol]
   Genes: (6666666.58910.peg.39 or 6666666.58910.peg.51 or 6666666.58910.peg.1580) and (6666666.58910.peg.1582 or 6666666.58910.peg.40 or 6666666.58910.peg.48)

36. L-methionine transport via ABC system
   ATP [cytosol] + H2O [cytosol] + L-methionine [extracellular] -> ADP [cytosol] + H+ [cytosol] + L-methionine [cytosol] + phosphate [cytosol]
   Genes: (6666666.58910.peg.39 or 6666666.58910.peg.51 or 6666666.58910.peg.1580) and (6666666.58910.peg.1582 or 6666666.58910.peg.40 or 6666666.58910.peg.48)

37. mannitol transport via PEP:Pyr PTS
   D-Mannitol [extracellular] + Phosphoenolpyruvate [cytosol] -> D-Mannitol 1-phosphate [cytosol] + pyruvate [cytosol]
   Genes: 6666666.58910.peg.478

38. manganese transport in via proton symport
   H+ [extracellular] + Mn2+ [extracellular] -> H+ [cytosol] + Mn2+ [cytosol]
   Genes: 6666666.58910.peg.1087

39. L-phenylalanine reversible transport via proton symport
   H+ [extracellular] + L-phenylalanine [extracellular] <-> H+ [cytosol] + L-phenylalanine [cytosol]
   Genes: 6666666.58910.peg.598

40. phosphate transport via ABC system, EC 3.6.3.27
   ATP [cytosol] + H2O [cytosol] + phosphate [extracellular] -> ADP [cytosol] + H+ [cytosol] + 2 phosphate [cytosol]
   Genes: 6666666.58910.peg.346 and 6666666.58910.peg.348 and 6666666.58910.peg.347 and 6666666.58910.peg.349

41. Putrescine-ABC transport, EC 3.6.3.31
   ATP [cytosol] + H2O [cytosol] + Putrescine [extracellular] -> ADP [cytosol] + H+ [cytosol] + phosphate [cytosol] + Putrescine [cytosol]
   Genes: 6666666.58910.peg.826 and 6666666.58910.peg.829 and 6666666.58910.peg.827

42. D-ribose transport via ABC system, EC 3.6.3.17
   ATP [cytosol] + H2O [cytosol] + D-ribose [extracellular] -> ADP [cytosol] + H+ [cytosol] + phosphate [cytosol] + D-ribose [cytosol]
   Genes: 6666666.58910.peg.559 and 6666666.58910.peg.863 and (6666666.58910.peg.864 or 6666666.58910.peg.560) and 6666666.58910.peg.558

43. salicin transport via PEP:Pyr PTS
   Phosphoenolpyruvate [cytosol] + Salicin [extracellular] -> pyruvate [cytosol] + Salicin 6-phosphate [cytosol]
   Genes: 6666666.58910.peg.258 and 6666666.58910.peg.478 and 6666666.58910.peg.258 and 6666666.58910.peg.258

44. L-serine reversible transport via proton symport
   H+ [extracellular] + L-serine [extracellular] <-> H+ [cytosol] + L-serine [cytosol]

45. sulfate transport in via proton symport
   H+ [extracellular] + sulfate [extracellular] <-> H+ [cytosol] + sulfate [cytosol]

46. spermidine transport via ABC system, EC 3.6.3.31
   ATP [cytosol] + H2O [cytosol] + Spermidine [extracellular] -> ADP [cytosol] + H+ [cytosol] + phosphate [cytosol] + Spermidine [cytosol]
   Genes: 6666666.58910.peg.826 and 6666666.58910.peg.829 and 6666666.58910.peg.827

47. sucrose transport via PEP:Pyr PTS, EC 2.7.1.69
   Phosphoenolpyruvate [cytosol] + Sucrose [extracellular] -> pyruvate [cytosol] + Sucrose 6-phosphate [cytosol]
   Genes: 6666666.58910.peg.478

48. taurine transport via ABC system, EC 3.6.3.36
   ATP [cytosol] + H2O [cytosol] + Taurine [extracellular] -> ADP [cytosol] + H+ [cytosol] + phosphate [cytosol] + Taurine [cytosol]
   Genes: 6666666.58910.peg.894

49. thiamine transport via ABC system
   ATP [cytosol] + H2O [cytosol] + Thiamin [extracellular] -> ADP [cytosol] + H+ [cytosol] + phosphate [cytosol] + Thiamin [cytosol]
   Genes: (6666666.58910.peg.1638 and 6666666.58910.peg.1637) or 6666666.58910.peg.447

50. L-threonine reversible transport via proton symport
   H+ [extracellular] + L-threonine [extracellular] <-> H+ [cytosol] + L-threonine [cytosol]

51. trehalose transport via PEP:Pyr PTS, EC 2.7.1.69
   Phosphoenolpyruvate [cytosol] + Trehalose [extracellular] -> pyruvate [cytosol] + alpha,alpha-Trehalose 6-phosphate [cytosol]
   Genes: 6666666.58910.peg.478

52. L-tryptophan reversible transport via proton symport
   H+ [extracellular] + L-tryptophan [extracellular] <-> H+ [cytosol] + L-tryptophan [cytosol]
   Genes: 6666666.58910.peg.598

53. thiosulfate transport via ABC system, EC 3.6.3.25
   ATP [cytosol] + H2O [cytosol] + thiosulfate(2-) [extracellular] -> ADP [cytosol] + H+ [cytosol] + phosphate [cytosol] + thiosulfate(2-) [cytosol]
   Genes: 6666666.58910.peg.446

54. L-tyrosine reversible transport via proton symport
   H+ [extracellular] + L-tyrosine [extracellular] <-> H+ [cytosol] + L-tyrosine [cytosol]
   Genes: 6666666.58910.peg.598

55. L-valine transport via ABC system
   ATP [cytosol] + H2O [cytosol] + L-valine [extracellular] -> ADP [cytosol] + H+ [cytosol] + phosphate [cytosol] + L-valine [cytosol]
   Genes: 6666666.58910.peg.138 or 6666666.58910.peg.633 or 6666666.58910.peg.634 or 6666666.58910.peg.136 or 6666666.58910.peg.637 or 6666666.58910.peg.635 or 6666666.58910.peg.134 or 6666666.58910.peg.137 or 6666666.58910.peg.638 or 6666666.58910.peg.135 or 6666666.58910.peg.636

56. L-valine reversible transport via proton symport
   H+ [extracellular] + L-valine [extracellular] <-> H+ [cytosol] + L-valine [cytosol]
   Genes: 6666666.58910.peg.2093

57. Copper transport via ABC system, EC 3.6.3.4
   ATP [cytosol] + Cu2+ [extracellular] + H2O [cytosol] -> ADP [cytosol] + Cu2+ [cytosol] + H+ [cytosol] + phosphate [cytosol]
   Genes: 6666666.58910.peg.1000 or 6666666.58910.peg.1224 or 6666666.58910.peg.672

58. Copper export via ATPase, EC 3.6.3, 3.6.3.4
   ATP [cytosol] + Cu2+ [cytosol] + H2O [cytosol] -> ADP [cytosol] + Cu2+ [extracellular] + H+ [cytosol] + phosphate [cytosol]
   Genes: 6666666.58910.peg.1000 or 6666666.58910.peg.1224 or 6666666.58910.peg.672

59. magnesium transport via ABC system, EC 3.6.3.2
   ATP [cytosol] + H2O [cytosol] + magnesium [extracellular] -> ADP [cytosol] + H+ [cytosol] + magnesium [cytosol] + phosphate [cytosol]

60. magnesium transport in/out via permease (no H+)
   magnesium [cytosol] <-> magnesium [extracellular]
   Genes: 6666666.58910.peg.1742

61. Zinc transport out via antiport
   H+ [extracellular] + potassium [extracellular] + Zinc [cytosol] <-> H+ [cytosol] + potassium [cytosol] + Zinc [extracellular]
   Genes: 6666666.58910.peg.1416

62. zinc transport via ABC system, EC 3.6.3.5
   ATP [cytosol] + H2O [cytosol] + Zinc [extracellular] -> ADP [cytosol] + H+ [cytosol] + phosphate [cytosol] + Zinc [cytosol]
   Genes: 6666666.58910.peg.2059 and (6666666.58910.peg.345 or 6666666.58910.peg.2058) and 6666666.58910.peg.2060

Subsystem: Transport